One subsystem of AGORA2 Staphylococcus aureus M1062, a genome-scale metabolic model of Staphylococcus aureus M1062, version 2.01: 6 reactions and 6 genes.

1. D-Fructose 1-Phosphate D-Glyceraldehyde-3-Phosphate-Lyase, EC 4.1.2.13
   D-Fructose 1-phosphate <=> Dihydroxyacetone phosphate + D-Glyceraldehyde  (cytosol)
   Genes: WUY_RS14360

2. Hexokinase (D-Mannose:ATP), EC 2.7.1.1, 2.7.1.7
   ATP + D-Mannose => ADP + H+ + D-Mannose 6-phosphate  (cytosol)

3. Mannose-6-Phosphate Isomerase, EC 5.3.1.8
   D-Mannose 6-phosphate <=> D-Fructose 6-phosphate  (cytosol)
   Genes: WUY_RS16890 or WUY_RS14450

4. mannitol-1-phosphate 5-dehydrogenase, EC 1.1.1.17
   D-Mannitol 1-phosphate + NAD+ <=> D-Fructose 6-phosphate + H+ + NADH  (cytosol)
   Genes: WUY_RS14505

5. Phosphomannomutase, EC 5.4.2.8
   D-Mannose 1-phosphate <=> D-Mannose 6-phosphate  (cytosol)
   Genes: WUY_RS16140

6. Hexokinase (D-Fructose:ATP), EC 2.7.1.1, 2.7.1.4
   ATP + D-Fructose => ADP + D-Fructose 6-phosphate + H+  (cytosol)
   Genes: WUY_RS13915

Genes: WUY_RS14360, WUY_RS13915, WUY_RS14505, WUY_RS16890, WUY_RS14450, WUY_RS16140

Subsystem: Fructose and mannose metabolism